Glycine, serine and threonine metabolism in Bifidobacterium adolescentis
Subsystem of 1680.0 (lanl/friendlyNets), a genome-scale metabolic model of Bifidobacterium adolescentis. It holds 22 reactions and 24 genes.
The model file names no subsystems; reactions are grouped by the subsystem or pathway that their identifiers have in BiGG, VMH, KEGG or MetaCyc, so a group may be only a fragment of its pathway.

1. ATP:L-aspartate 4-phosphotransferase, EC 2.7.2.4
   ATP + L-Aspartate <-> 4-Phospho-L-aspartate + ADP  (cytosol)
   Genes: UQT37529.1 or UQT37528.1

2. L-Aspartate-4-semialdehyde:NADP+ oxidoreductase (phosphorylating), EC 1.2.1.11
   NADPH + H+ + 4-Phospho-L-aspartate -> NADP + Phosphate + L-Aspartate4-semialdehyde  (cytosol)
   Genes: UQT37530.1

3. L-Homoserine:NAD+ oxidoreductase, EC 1.1.1.3
   L-Homoserine + NAD <-> NADH + H+ + L-Aspartate4-semialdehyde  (cytosol)
   Genes: UQT37152.1

4. L-Homoserine:NADP+ oxidoreductase, EC 1.1.1.3
   NADP + L-Homoserine <-> NADPH + H+ + L-Aspartate4-semialdehyde  (cytosol)
   Genes: UQT37152.1

5. ATP:(R)-glycerate 3-phosphotransferase, EC 2.7.1.31
   Glycerate + ATP -> 3-Phosphoglycerate + ADP + H+  (cytosol)
   Genes: UQT37013.1

6. 3-Phospho-D-glycerate:NAD+ 2-oxidoreductase, EC 1.1.1.95
   NAD + 3-Phosphoglycerate <-> 3-Phosphonooxypyruvate + NADH + H+  (cytosol)
   Genes: UQT36919.1 or UQT37683.1

7. 3-Phosphoserine:2-oxoglutarate aminotransferase, EC 2.6.1.52
   2-Oxoglutarate + phosphoserine <-> L-Glutamate + 3-Phosphonooxypyruvate  (cytosol)
   Genes: UQT37759.1

8. ATP:L-homoserine O-phosphotransferase, EC 2.7.1.39
   ATP + L-Homoserine -> O-Phospho-L-homoserine + ADP + H+  (cytosol)
   Genes: UQT37151.1

9. O-phospho-L-homoserine phosphate-lyase (adding water;L-threonine-forming), EC 4.2.3.1, 4.2.99.2
   H2O + O-Phospho-L-homoserine -> Phosphate + L-Threonine  (cytosol)
   Genes: UQT36704.1

10. L-threonine ammonia-lyase (2-oxobutanoate-forming), EC 4.3.1.19
   L-Threonine -> 2-Oxobutyrate + NH3  (cytosol)
   Genes: UQT37332.1

11. L-threonine acetaldehyde-lyase (glycine-forming), EC 4.1.2.5
   L-Threonine <-> Glycine + Acetaldehyde  (cytosol)
   Genes: UQT37894.1

12. 5,10-Methylenetetrahydrofolate:glycine hydroxymethyltransferase, EC 2.1.2.1
   H2O + Glycine + 5-10-Methylenetetrahydrofolate <-> Tetrahydrofolate + L-Serine  (cytosol)
   Genes: UQT36703.1

13. L-serine ammonia-lyase, EC 4.2.1.13, 4.3.1.17, 4.3.1.19
   L-Serine -> NH3 + Pyruvate  (cytosol)
   Genes: (UQT38019.1 and UQT38019.1) or UQT37332.1

14. L-serine hydro-lyase [adding 1-C-(indol-3-yl)glycerol 3-phosphate; L-tryptophan and glyceraldehyde-3-phosphate-forming], EC 4.2.1.20
   L-Serine + Indoleglycerol phosphate -> H2O + L-Tryptophan + Glyceraldehyde3-phosphate  (cytosol)
   Genes: UQT38200.1 and UQT38201.1

15. L-serine hydro-lyase (adding homocysteine; L-cystathionine-forming), EC 4.2.1.22
   L-Serine + Homocysteine <-> (2R)-2-azaniumyl-4-{[(2R)-2-azaniumyl-2-carboxylatoethyl]sulfanyl}butanoate + H2O  (cytosol)
   Genes: UQT37859.1

16. S-aminomethyldihydrolipoylprotein:(6S)-tetrahydrofolate aminomethyltransferase (ammonia-forming), EC 2.1.2.10
   S-Aminomethyldihydrolipoylprotein + Tetrahydrofolate -> NH3 + 5-10-Methylenetetrahydrofolate + Dihydrolipolprotein  (cytosol)
   Genes: UQT37097.1

17. dihydrolipoylprotein:NAD+ oxidoreductase, EC 1.8.1.4
   Dihydrolipolprotein + NAD <-> Lipoylprotein + NADH + H+  (cytosol)
   Genes: UQT36752.1

18. L-Allothreonine acetaldehyde-lyase, EC 4.1.2.48, 4.1.2.49, 4.1.2.5
   L-Allothreonine <-> Glycine + Acetaldehyde  (cytosol)
   Genes: UQT37894.1

19. Succinyl-CoA:glycine C-succinyl-transferase(decarboxylating), EC 2.3.1.37
   Glycine + H+ + Succinyl-CoA -> CoA + CO2 + 5-Aminolevulinate  (cytosol)

20. O-phospho-L-serine phosphohydrolase, EC 3.1.3.3
   phosphoserine + H2O -> Phosphate + L-Serine  (cytosol)
   Genes: UQT37910.1

21. L-cystathionine cysteine-lyase (deaminating; 2-oxobutanoate-forming), EC 4.4.1.1
   H2O + Cystathionine -> NH3 + L-Cysteine + 2-Oxobutyrate  (cytosol)
   Genes: UQT37860.1 or UQT37875.1

22. choline dehydrogenase, EC 1.1.1.1
   NAD + Choline <-> Betaine aldehyde + NADH + H+  (cytosol)
   Genes: UQT37696.1 or UQT37096.1